Benzoate degradation in Phocaeicola vulgatus ATCC 8482
Subsystem of . (ModelSEED/MicrobiomeNotebooks), a genome-scale metabolic model of Phocaeicola vulgatus ATCC 8482. It holds 5 reactions and 1 gene.
The model file names no subsystems; reactions are grouped by the subsystem or pathway that their identifiers have in BiGG, VMH, KEGG or MetaCyc, so a group may be only a fragment of its pathway.

1. 4-Carboxymuconolactone carboxy-lyase, EC 4.1.1.44
   H+ + 4-Carboxymuconolactone => CO2 + 3-oxoadipate-enol-lactone  (cytosol)
   Genes: FDDJJK_11365

2. dicarboxylate 3oxoacyl-coa thiolase (c7:0), EC 2.3.1.-
   Acetyl-CoA + Glutaryl-CoA => CoA + 3-Ketopimelyl-CoA  (cytosol)

3. 3-hydroxypimeloyl-CoA:NAD+ oxidoreductase, EC 1.1.1.259
   3-Ketopimelyl-CoA + NADH + H+ => 3-Hydroxypimelyl-CoA + NAD  (cytosol)

4. dicarboxylate enoyl-coa hydratase (c7:0), EC 4.2.1.-
   3-Hydroxypimelyl-CoA => 6-Carboxyhex-2-enoyl-CoA + H2O  (cytosol)

5. pimeloyl-CoA:NAD+ oxidoreductase, EC 1.3.1.62
   NADH + 6-Carboxyhex-2-enoyl-CoA => NAD + Pimeloyl-CoA  (cytosol)